AGORA2 Escherichia coli KTE129: Tyrosine metabolism
Organism: Escherichia coli KTE129
8 reactions and 19 genes.

- 3,4-Dihydroxymandelaldehyde + proton + Nicotinamide adenine dinucleotide - reduced ⇌ 3,4-Dihydroxyphenylethyleneglycol + Nicotinamide adenine dinucleotide in the cytosol. 3, 4-Dihydroxyphenylethyleneglycol:NAD+ Oxidoreductase (EC 1.1.1.1), encoded by WIS_RS23075 or WIS_RS17010 or WIS_RS02010 or WP_001350789.1 or WIS_RS20920 or WP_001538461.1 or WIS_RS18400 or WP_000135343.1 or WIS_RS05925 or WP_001058819.1.
- L-Arogenate + Nicotinamide adenine dinucleotide ⇌ Carbon dioxide + Nicotinamide adenine dinucleotide - reduced + L-tyrosine in the cytosol. Arogenate dehydrogenase (NAD+) (EC 1.3.1.43), encoded by 1169384.3.2830_10_23.peg.
- S-Adenosyl-L-methionine + Nicotinamide adenine dinucleotide phosphate - reduced + L-tyrosine ⇌ 5-Deoxyadenosine + proton + Iminoglycine + L-methionine + Nicotinamide adenine dinucleotide phosphate + p-Cresol in the cytosol. 2-iminoacetate synthase, encoded by 1169384.3.4391.peg.
- 2-Oxoglutarate + L-tyrosine ⇌ 3-(4-hydroxyphenyl)pyruvate + L-glutamate in the cytosol. Tyrosine Transaminase (EC 2.6.1.1, 2.6.1.5, 2.6.1.57, 2.6.1.9), encoded by 1169384.3.2233_20.peg or 1169384.3.2868_21.peg or 1169384.3.4461_16.peg or 1169384.3.985_16_21.peg or 1169384.3.985_16_21.peg.
- 2 3-(4-hydroxyphenyl)pyruvate + O2 → 2 4-hydroxyphenylacetate + 2 Carbon dioxide in the cytosol. 4-Hydroxyphenylpyruvate:oxygen oxidoreductase (decarboxylating), encoded by WP_000815372.1.
- Maleylpyruvate ⇌ 3-Fumarylpyruvate in the cytosol. 3-Maleylpyruvate cis-trans-isomerase, encoded by WP_000861334.1.
- Nicotinamide adenine dinucleotide + Prephenate → 3-(4-hydroxyphenyl)pyruvate + Carbon dioxide + Nicotinamide adenine dinucleotide - reduced in the cytosol. prephenate dehydrogenase (EC 1.3.1.12), encoded by 1169384.3.2830_10_23.peg.
- Nicotinamide adenine dinucleotide phosphate + Prephenate → 3-(4-hydroxyphenyl)pyruvate + Carbon dioxide + Nicotinamide adenine dinucleotide phosphate - reduced in the cytosol. PrephenateNADP+ oxidoreductase(decarboxylating) (EC 1.3.1.13), encoded by WIS_RS10970.